carve_Btheta (inestm28/BioinformaticsDissertation2022): Transport, Inner Membrane (part 2 of 2)
Organism: an organism or community that the file does not name
183 reactions and 63 genes.
The model file names no subsystems; reactions are grouped by the subsystem or pathway that their identifiers have in BiGG, VMH, KEGG or MetaCyc, so a group may be only a fragment of its pathway.

reaction | equation | compartment | EC | gene rule | PMID
Phosphatidate transport via ABC system (n-C16:0, periplasm) | ATP [cytosol] + H2O [cytosol] + 1,2-dihexadecanoyl-sn-glycerol 3-phosphate [cytosol] → ADP [cytosol] + H+ [cytosol] + 1,2-dihexadecanoyl-sn-glycerol 3-phosphate [periplasm] + Phosphate [cytosol] | several | - | WP_008759963.1 or WP_011107699.1 or WP_011108810.1 | -
Phosphatidate transport via ABC system (n-C16:1, periplasm) | ATP [cytosol] + H2O [cytosol] + 1,2-dihexadec-9-enoyl-sn-glycerol 3-phosphate [cytosol] → ADP [cytosol] + H+ [cytosol] + 1,2-dihexadec-9-enoyl-sn-glycerol 3-phosphate [periplasm] + Phosphate [cytosol] | several | - | WP_008759963.1 or WP_011107699.1 or WP_011108810.1 | -
Phosphatidate transport via ABC system (n-C18:0, periplasm) | ATP [cytosol] + H2O [cytosol] + 1,2-dioctadecanoyl-sn-glycerol 3-phosphate [cytosol] → ADP [cytosol] + H+ [cytosol] + 1,2-dioctadecanoyl-sn-glycerol 3-phosphate [periplasm] + Phosphate [cytosol] | several | - | WP_008759963.1 or WP_011107699.1 or WP_011108810.1 | -
Phosphatidate transport via ABC system (n-C18:1, periplasm) | ATP [cytosol] + H2O [cytosol] + 1,2-dioctadec-11-enoyl-sn-glycerol 3-phosphate [cytosol] → ADP [cytosol] + H+ [cytosol] + 1,2-dioctadec-11-enoyl-sn-glycerol 3-phosphate [periplasm] + Phosphate [cytosol] | several | - | WP_008759963.1 or WP_011107699.1 or WP_011108810.1 | -
Phosphatidylethanolamine transport via ABC system (n-C12:0, periplasm) | ATP [cytosol] + H2O [cytosol] + Phosphatidylethanolamine (didodecanoyl, n-C12:0) [cytosol] → ADP [cytosol] + H+ [cytosol] + Phosphatidylethanolamine (didodecanoyl, n-C12:0) [periplasm] + Phosphate [cytosol] | several | - | WP_008759963.1 or WP_011107699.1 or WP_011108810.1 | -
Phosphatidylethanolamine transport via ABC system (n-C14:0, periplasm) | ATP [cytosol] + H2O [cytosol] + Phosphatidylethanolamine (ditetradecanoyl, n-C14:0) [cytosol] → ADP [cytosol] + H+ [cytosol] + Phosphatidylethanolamine (ditetradecanoyl, n-C14:0) [periplasm] + Phosphate [cytosol] | several | - | WP_008759963.1 or WP_011107699.1 or WP_011108810.1 | -
Phosphatidylethanolamine transport via ABC system (n-C14:1, periplasm) | ATP [cytosol] + H2O [cytosol] + Phosphatidylethanolamine (ditetradec-7-enoyl, n-C14:1) [cytosol] → ADP [cytosol] + H+ [cytosol] + Phosphatidylethanolamine (ditetradec-7-enoyl, n-C14:1) [periplasm] + Phosphate [cytosol] | several | - | WP_008759963.1 or WP_011107699.1 or WP_011108810.1 | -
Phosphatidylethanolamine transport via ABC system (n-C16:0, periplasm) | ATP [cytosol] + H2O [cytosol] + Phosphatidylethanolamine (dihexadecanoyl, n-C16:0) [cytosol] → ADP [cytosol] + H+ [cytosol] + Phosphatidylethanolamine (dihexadecanoyl, n-C16:0) [periplasm] + Phosphate [cytosol] | several | - | WP_008759963.1 or WP_011107699.1 or WP_011108810.1 | -
Phosphatidylethanolamine transport via ABC system (n-C16:1, periplasm) | ATP [cytosol] + H2O [cytosol] + Phosphatidylethanolamine (dihexadec-9enoyl, n-C16:1) [cytosol] → ADP [cytosol] + H+ [cytosol] + Phosphatidylethanolamine (dihexadec-9enoyl, n-C16:1) [periplasm] + Phosphate [cytosol] | several | - | WP_008759963.1 or WP_011107699.1 or WP_011108810.1 | -
Phosphatidylethanolamine transport via ABC system (n-C18:0, periplasm) | ATP [cytosol] + H2O [cytosol] + Phosphatidylethanolamine (dioctadecanoyl, n-C18:0) [cytosol] → ADP [cytosol] + H+ [cytosol] + Phosphatidylethanolamine (dioctadecanoyl, n-C18:0) [periplasm] + Phosphate [cytosol] | several | - | WP_008759963.1 or WP_011107699.1 or WP_011108810.1 | -
Phosphatidylethanolamine transport via ABC system (n-C18:1, periplasm) | ATP [cytosol] + H2O [cytosol] + Phosphatidylethanolamine (dioctadec-11-enoyl, n-C18:1) [cytosol] → ADP [cytosol] + H+ [cytosol] + Phosphatidylethanolamine (dioctadec-11-enoyl, n-C18:1) [periplasm] + Phosphate [cytosol] | several | - | WP_008759963.1 or WP_011107699.1 or WP_011108810.1 | -
Phosphatidylglycerol transport via ABC system (n-C12:0, periplasm) | ATP [cytosol] + H2O [cytosol] + Phosphatidylglycerol (didodecanoyl, n-C12:0) [cytosol] → ADP [cytosol] + H+ [cytosol] + Phosphatidylglycerol (didodecanoyl, n-C12:0) [periplasm] + Phosphate [cytosol] | several | - | WP_008759963.1 or WP_011107699.1 or WP_011108810.1 | -
Phosphatidylglycerol transport via ABC system (n-C14:0, periplasm) | ATP [cytosol] + H2O [cytosol] + Phosphatidylglycerol (ditetradecanoyl, n-C14:0) [cytosol] → ADP [cytosol] + H+ [cytosol] + Phosphatidylglycerol (ditetradecanoyl, n-C14:0) [periplasm] + Phosphate [cytosol] | several | - | WP_008759963.1 or WP_011107699.1 or WP_011108810.1 | -
Phosphatidylglycerol transport via ABC system (n-C14:1, periplasm) | ATP [cytosol] + H2O [cytosol] + Phosphatidylglycerol (ditetradec-7-enoyl, n-C14:1) [cytosol] → ADP [cytosol] + H+ [cytosol] + Phosphatidylglycerol (ditetradec-7-enoyl, n-C14:1) [periplasm] + Phosphate [cytosol] | several | - | WP_008759963.1 or WP_011107699.1 or WP_011108810.1 | -
Phosphatidylglycerol transport via ABC system (n-C16:0, periplasm) | ATP [cytosol] + H2O [cytosol] + Phosphatidylglycerol (dihexadecanoyl, n-C16:0) [cytosol] → ADP [cytosol] + H+ [cytosol] + Phosphatidylglycerol (dihexadecanoyl, n-C16:0) [periplasm] + Phosphate [cytosol] | several | - | WP_008759963.1 or WP_011107699.1 or WP_011108810.1 | -
Phosphatidylglycerol transport via ABC system (n-C16:1, periplasm) | ATP [cytosol] + H2O [cytosol] + Phosphatidylglycerol (dihexadec-9-enoyl, n-C16:1) [cytosol] → ADP [cytosol] + H+ [cytosol] + Phosphatidylglycerol (dihexadec-9-enoyl, n-C16:1) [periplasm] + Phosphate [cytosol] | several | - | WP_008759963.1 or WP_011107699.1 or WP_011108810.1 | -
Phosphatidylglycerol transport via ABC system (n-C18:0, periplasm) | ATP [cytosol] + H2O [cytosol] + Phosphatidylglycerol (dioctadecanoyl, n-C18:0) [cytosol] → ADP [cytosol] + H+ [cytosol] + Phosphatidylglycerol (dioctadecanoyl, n-C18:0) [periplasm] + Phosphate [cytosol] | several | - | WP_008759963.1 or WP_011107699.1 or WP_011108810.1 | -
Phosphatidylglycerol transport via ABC system (n-C18:1, periplasm) | ATP [cytosol] + H2O [cytosol] + Phosphatidylglycerol (dioctadec-11-enoyl, n-C18:1) [cytosol] → ADP [cytosol] + H+ [cytosol] + Phosphatidylglycerol (dioctadec-11-enoyl, n-C18:1) [periplasm] + Phosphate [cytosol] | several | - | WP_008759963.1 or WP_011107699.1 or WP_011108810.1 | -
Phosphatidylglycerophosphate transport via ABC system (n-C12:0, periplasm) | ATP [cytosol] + H2O [cytosol] + Phosphatidylglycerophosphate (didodecanoyl, n-C12:0) [cytosol] → ADP [cytosol] + H+ [cytosol] + Phosphatidylglycerophosphate (didodecanoyl, n-C12:0) [periplasm] + Phosphate [cytosol] | several | - | WP_008759963.1 or WP_011107699.1 or WP_011108810.1 | -
Phosphatidylglycerophosphate transport via ABC system (n-C14:0, periplasm) | ATP [cytosol] + H2O [cytosol] + Phosphatidylglycerophosphate (ditetradecanoyl, n-C14:0) [cytosol] → ADP [cytosol] + H+ [cytosol] + Phosphatidylglycerophosphate (ditetradecanoyl, n-C14:0) [periplasm] + Phosphate [cytosol] | several | - | WP_008759963.1 or WP_011107699.1 or WP_011108810.1 | -
Phosphatidylglycerophosphate transport via ABC system (n-C14:1, periplasm) | ATP [cytosol] + H2O [cytosol] + Phosphatidylglycerophosphate (ditetradec-7-enoyl, n-C14:1) [cytosol] → ADP [cytosol] + H+ [cytosol] + Phosphatidylglycerophosphate (ditetradec-7-enoyl, n-C14:1) [periplasm] + Phosphate [cytosol] | several | - | WP_008759963.1 or WP_011107699.1 or WP_011108810.1 | -
Phosphatidylglycerophosphate transport via ABC system (n-C16:0, periplasm) | ATP [cytosol] + H2O [cytosol] + Phosphatidylglycerophosphate (dihexadecanoyl, n-C16:0) [cytosol] → ADP [cytosol] + H+ [cytosol] + Phosphatidylglycerophosphate (dihexadecanoyl, n-C16:0) [periplasm] + Phosphate [cytosol] | several | - | WP_008759963.1 or WP_011107699.1 or WP_011108810.1 | -
Phosphatidylglycerophosphate transport via ABC system (n-C16:1, periplasm) | ATP [cytosol] + H2O [cytosol] + Phosphatidylglycerophosphate (dihexadec-9-enoyl, n-C16:1) [cytosol] → ADP [cytosol] + H+ [cytosol] + Phosphatidylglycerophosphate (dihexadec-9-enoyl, n-C16:1) [periplasm] + Phosphate [cytosol] | several | - | WP_008759963.1 or WP_011107699.1 or WP_011108810.1 | -
Phosphatidylglycerophosphate transport via ABC system (n-C18:0, periplasm) | ATP [cytosol] + H2O [cytosol] + Phosphatidylglycerophosphate (dioctadecanoyl, n-C18:0) [cytosol] → ADP [cytosol] + H+ [cytosol] + Phosphatidylglycerophosphate (dioctadecanoyl, n-C18:0) [periplasm] + Phosphate [cytosol] | several | - | WP_008759963.1 or WP_011107699.1 or WP_011108810.1 | -
Phosphatidylglycerophosphate transport via ABC system (n-C18:1, periplasm) | ATP [cytosol] + H2O [cytosol] + Phosphatidylglycerophosphate (dioctadec-11-enoyl, n-C18:1) [cytosol] → ADP [cytosol] + H+ [cytosol] + Phosphatidylglycerophosphate (dioctadec-11-enoyl, n-C18:1) [periplasm] + Phosphate [cytosol] | several | - | WP_008759963.1 or WP_011107699.1 or WP_011108810.1 | -
Protoheme transport via ABC system (periplasm) | ATP [cytosol] + H2O [cytosol] + Protoheme [cytosol] → ADP [cytosol] + H+ [cytosol] + Protoheme [periplasm] + Phosphate [cytosol] | several | 3.6.3.41 | WP_008767916.1 or WP_011107762.1 | -
Phosphate transport in via three Na+ symporter (periplasm) | 3 Sodium [periplasm] + Phosphate [periplasm] → 3 Sodium [cytosol] + Phosphate [cytosol] | several | - | WP_008765170.1 | -
Inorganic diphosphatase (one proton translocation) (periplasm) | H2O [cytosol] + Diphosphate [cytosol] → H+ [periplasm] + 2 Phosphate [cytosol] | several | 3.6.1.1 | WP_008767612.1 | -
Na+/Propionate symporter (periplasm) | Sodium [periplasm] + Propionate (n-C3:0) [periplasm] → Sodium [cytosol] + Propionate (n-C3:0) [cytosol] | several | - | - | -
L-Prolinylglycine (Pro-Gly) transport via ABC system (periplasm) | ATP [cytosol] + H2O [cytosol] + L-Prolinylglycine [periplasm] → ADP [cytosol] + H+ [cytosol] + Phosphate [cytosol] + L-Prolinylglycine [cytosol] | several | - | - | -
L-proline transport via ABC system (periplasm) | ATP [cytosol] + H2O [cytosol] + L-Proline [periplasm] → ADP [cytosol] + H+ [cytosol] + Phosphate [cytosol] + L-Proline [cytosol] | several | - | WP_008763296.1 and WP_008767787.1 | -
Pyruvate transport via sodium symport | Sodium [periplasm] + Pyruvate [periplasm] → Sodium [cytosol] + Pyruvate [cytosol] | several | - | - | -
P methyltoluene passive diffusion | P-methyltoluene [periplasm] → P-methyltoluene [cytosol] | several | - | - | -
R 3 Hydroxy acid transport diffusion C100   periplasm | 3 hydroxydecanoic acid [periplasm] ⇌ 3 hydroxydecanoic acid [cytosol] | several | - | - | -
R 3 Hydroxy acid transport diffusion C101   periplasm | 3 Hydroxy 4Z decenic acid [periplasm] ⇌ 3 Hydroxy 4Z decenic acid [cytosol] | several | - | - | -
R 3 Hydroxy acid transport diffusion C50   periplasm | 3 Hydroxypentanoic acid [periplasm] ⇌ 3 Hydroxypentanoic acid [cytosol] | several | - | - | -
R 3 Hydroxy acid transport diffusion C60   periplasm | 3 hydroxyhexanoic acid [periplasm] ⇌ 3 hydroxyhexanoic acid [cytosol] | several | - | - | -
R 3 Hydroxyphenyl acid transport diffusion C50   periplasm | 3 Hydroxy 5 phenylpentanoic acic [periplasm] ⇌ 3 Hydroxy 5 phenylpentanoic acic [cytosol] | several | - | - | -
R 3 Hydroxyphenyl acid transport diffusion C60   periplasm | 3 Hydroxy 6 phenylhexanoic acid [periplasm] ⇌ 3 Hydroxy 6 phenylhexanoic acid [cytosol] | several | - | - | -
D-ribose transport via ABC system (periplasm) | ATP [cytosol] + H2O [cytosol] + D-Ribose [periplasm] → ADP [cytosol] + H+ [cytosol] + Phosphate [cytosol] + D-Ribose [cytosol] | several | 3.6.3.17 | WP_172461661.1 | -
L-rhamnose transport via proton symport (periplasm) | H+ [periplasm] + L-Rhamnose [periplasm] → H+ [cytosol] + L-Rhamnose [cytosol] | several | - | WP_008762702.1 | -
Salmochelin S4 transport via ABC system periplasm | ATP [cytosol] + H2O [cytosol] + Salmochelin-S4 [cytosol] → ADP [cytosol] + H+ [cytosol] + Phosphate [cytosol] + Salmochelin-S4 [periplasm] | several | - | - | -
Salmochelin SX facilitated transport periplasm | Salmochelin-SX [periplasm] ⇌ Salmochelin-SX [cytosol] | several | - | - | -
Sulfite transport via ABC system (periplasm) | ATP [cytosol] + H2O [cytosol] + Sulfite [periplasm] → ADP [cytosol] + H+ [cytosol] + Phosphate [cytosol] + Sulfite [cytosol] | several | - | WP_011108986.1 | -
Sulfate transport via sodium symport | Sodium [periplasm] + Sulfate [periplasm] → Sodium [cytosol] + Sulfate [cytosol] | several | - | WP_011107313.1 | -
Taurine transport via ABC system (periplasm) | ATP [cytosol] + H2O [cytosol] + Taurine [periplasm] → ADP [cytosol] + H+ [cytosol] + Phosphate [cytosol] + Taurine [cytosol] | several | 3.6.3.36 | WP_008767969.1 | -
Thiocyanate transport via diffusion  periplasm to periplasm | Thiocyanate [periplasm] ⇌ Thiocyanate [cytosol] | several | - | none (spontaneous) | -
Thymidine transport in via proton symport (periplasm) | H+ [periplasm] + Thymidine [periplasm] → H+ [cytosol] + Thymidine [cytosol] | several | - | WP_008760003.1 | -
L-threonine transport via ABC system (periplasm) | ATP [cytosol] + H2O [cytosol] + L-Threonine [periplasm] → ADP [cytosol] + H+ [cytosol] + Phosphate [cytosol] + L-Threonine [cytosol] | several | - | WP_008767082.1 | -
L-threonine  via sodium symport (periplasm) | Sodium [periplasm] + L-Threonine [periplasm] → Sodium [cytosol] + L-Threonine [cytosol] | several | - | WP_011107661.1 | -
Trinitrotoluene transport via diffusion  periplasm to cytosol  irreversible | 2 4 6 Trinitrotoluene [periplasm] → 2 4 6 Trinitrotoluene [cytosol] | several | - | - | -
Toluene transport via diffusion | Toluene [periplasm] → Toluene [cytosol] | several | - | - | -
Tetracycline transport | H+ [periplasm] + Tetracycline [periplasm] → H+ [cytosol] + Tetracycline [cytosol] | several | - | - | -
Uracil transport in via proton symport (periplasm) | H+ [periplasm] + Uracil [periplasm] → H+ [cytosol] + Uracil [cytosol] | several | - | WP_008765567.1 | -
Urea transport via facilitate diffusion (periplasm) | Urea [periplasm] ⇌ Urea [cytosol] | several | - | - | -
Uridine transport in via proton symport (periplasm) | H+ [periplasm] + Uridine [periplasm] → H+ [cytosol] + Uridine [cytosol] | several | - | WP_008760003.1 | -
L-valine transport via ABC system (periplasm) | ATP [cytosol] + H2O [cytosol] + L-Valine [periplasm] → ADP [cytosol] + H+ [cytosol] + Phosphate [cytosol] + L-Valine [cytosol] | several | - | WP_008767082.1 | -
Xanthine transport in via proton symport (periplasm) | H+ [periplasm] + Xanthine [periplasm] → H+ [cytosol] + Xanthine [cytosol] | several | - | WP_008764627.1 or WP_008765567.1 | -
Xanthosine transport via proton symport (periplasm) | H+ [periplasm] + Xanthosine [periplasm] → H+ [cytosol] + Xanthosine [cytosol] | several | - | WP_008760003.1 | -
D-xylose transport in via proton symport (periplasm) | H+ [periplasm] + D-Xylose [periplasm] → H+ [cytosol] + D-Xylose [cytosol] | several | - | WP_011107448.1 or WP_011109239.1 | -
Zinc transport out via antiport (periplasm) | H+ [periplasm] + Potassium [periplasm] + Zinc [cytosol] → H+ [cytosol] + Potassium [cytosol] + Zinc [periplasm] | several | - | WP_008765023.1 or (WP_008762063.1 and WP_011107392.1 and WP_022471043.1) or (WP_008765562.1 and WP_011107396.1 and WP_011109046.1) or (WP_008762063.1 and WP_008763494.1 and WP_011107392.1 and WP_022471043.1) or (WP_008763494.1 and WP_008765562.1 and WP_011107396.1 and WP_011109046.1) | -
4-hydroxybenzoate transport out via antiporter | 4-Hydroxybenzoate [cytosol] + H+ [periplasm] → 4-Hydroxybenzoate [periplasm] + H+ [cytosol] | several | - | WP_022471471.1 | -
UHBZ1t LPAREN pp RPAREN | 4-Hydroxybenzoate [periplasm] + H+ [periplasm] → 4-Hydroxybenzoate [cytosol] + H+ [cytosol] | several | - | WP_016267165.1 | -
L-arabinose transport via ABC system (periplasm) | L-Arabinose [periplasm] + ATP [cytosol] + H2O [cytosol] → ADP [cytosol] + L-Arabinose [cytosol] + H+ [cytosol] + Phosphate [cytosol] | several | 3.6.3.17 | - | -
L-arabinose transport via proton antiport (periplasm) | L-Arabinose [cytosol] + H+ [periplasm] → L-Arabinose [periplasm] + H+ [cytosol] | several | - | WP_011108639.1 | -
D-carnitine transport via ABC system (periplasm) | ATP [cytosol] + D-Carnitine [periplasm] + H2O [cytosol] → ADP [cytosol] + D-Carnitine [cytosol] + H+ [cytosol] + Phosphate [cytosol] | several | - | WP_008763296.1 and WP_008767787.1 | -
L-carnitine/D-carnitine antiporter (periplasm) | D-Carnitine [cytosol] + L-Carnitine [periplasm] → D-Carnitine [periplasm] + L-Carnitine [cytosol] | several | - | - | -
Chromate transport via ABC system (periplasm) | ATP [cytosol] + Chromate [periplasm] + H2O [cytosol] → ADP [cytosol] + Chromate [cytosol] + H+ [cytosol] + Phosphate [cytosol] | several | - | WP_011108986.1 | -
Chromate transport out via proton antiport (cytoplasm to periplasm) | Chromate [cytosol] + H+ [periplasm] → Chromate [periplasm] + H+ [cytosol] | several | - | WP_008761975.1 and WP_011108481.1 | -
D-arabinose transport via proton symport (periplasm) | D Arabinose [periplasm] + H+ [periplasm] → D Arabinose [cytosol] + H+ [cytosol] | several | - | - | -
D-arabinose transport via proton antiport (periplasm) | D Arabinose [cytosol] + H+ [periplasm] → D Arabinose [periplasm] + H+ [cytosol] | several | - | WP_011108639.1 | -
Iron (II) transport via ABC system (GTP) (periplasm) | Fe2+ [periplasm] + GTP [cytosol] + H2O [cytosol] → Fe2+ [cytosol] + GDP [cytosol] + H+ [cytosol] + Phosphate [cytosol] | several | - | WP_008760766.1 or WP_011108642.1 | -
Iron(II) transport out via antiport (periplasm) | Fe2+ [cytosol] + H+ [periplasm] + Potassium [periplasm] → Fe2+ [periplasm] + H+ [cytosol] + Potassium [cytosol] | several | - | (WP_008762063.1 and WP_011107392.1 and WP_022471043.1) or (WP_008765562.1 and WP_011107396.1 and WP_011109046.1) or (WP_008762063.1 and WP_008763494.1 and WP_011107392.1 and WP_022471043.1) or (WP_008763494.1 and WP_008765562.1 and WP_011107396.1 and WP_011109046.1) | -
Glycine betaine transport via ABC system (periplasm) | ATP [cytosol] + Glycine betaine [periplasm] + H2O [cytosol] → ADP [cytosol] + Glycine betaine [cytosol] + H+ [cytosol] + Phosphate [cytosol] | several | - | WP_008763296.1 and WP_008767787.1 | -
Glycine betaine transport via proton antiport (periplasm) | Glycine betaine [cytosol] + H+ [periplasm] → Glycine betaine [periplasm] + H+ [cytosol] | several | - | WP_008764901.1 | -
Guanosine transport in via proton symport (periplasm) | Guanosine [periplasm] + H+ [periplasm] → Guanosine [cytosol] + H+ [cytosol] | several | - | WP_008760003.1 | -
Guanosine transport out via proton antiport (periplasm) | Guanosine [cytosol] + H+ [periplasm] → Guanosine [periplasm] + H+ [cytosol] | several | - | WP_008766719.1 | -
Inosine transport in via proton symport (periplasm) | H+ [periplasm] + Inosine [periplasm] → H+ [cytosol] + Inosine [cytosol] | several | - | WP_008760003.1 | -
Inosine transport out via proton antiport (perisplasm) | H+ [periplasm] + Inosine [cytosol] → H+ [cytosol] + Inosine [periplasm] | several | - | WP_008766719.1 | -
L-lysine transport via ABC system (periplasm) | ATP [cytosol] + H2O [cytosol] + L-Lysine [periplasm] → ADP [cytosol] + H+ [cytosol] + L-Lysine [cytosol] + Phosphate [cytosol] | several | 3.6.3.21 | WP_008763401.1 | -
L-lysine transport out via proton antiport (cytoplasm to periplasm) | H+ [periplasm] + L-Lysine [cytosol] → H+ [cytosol] + L-Lysine [periplasm] | several | - | WP_008759728.1 | -
Melibiose transport in via symport (periplasm) | H+ [periplasm] + Melibiose [periplasm] → H+ [cytosol] + Melibiose [cytosol] | several | - | - | -
Melibiose transport in via antiport (periplasm) | H+ [periplasm] + Melibiose [cytosol] → H+ [cytosol] + Melibiose [periplasm] | several | - | WP_011108639.1 | -
L-serine via sodium symport (periplasm) | Sodium [periplasm] + L-Serine [periplasm] → Sodium [cytosol] + L-Serine [cytosol] | several | - | WP_011107661.1 | -
L-serine export via facilitated transport | L-Serine [cytosol] → L-Serine [periplasm] | several | - | WP_008767386.1 | -